One subsystem of AGORA2 Escherichia coli MP021017 5, a genome-scale metabolic model of Escherichia coli MP021017 5, version 2.01: 29 reactions and 32 genes.

1. 4-amino-4-deoxychorismate synthase, EC 2.6.1.85
   chorismate + L-glutamine -> 4-amino-4-deoxychorismate + L-glutamate  (cytosol)
   Genes: 1116061.3.2061_22.peg or 1116061.3.3764_21.peg
   MetaNetX MNXR30623

2. 4-aminobenzoate synthase, EC 4.1.3.38
   4-amino-4-deoxychorismate -> 4-Aminobenzoate + H+ + Pyruvate  (cytosol)
   Genes: 1116061.3.1254.peg
   MetaNetX MNXR467

3. dihydropteroate synthase, EC 2.5.1.15
   2-Amino-4-hydroxy-6-hydroxymethyl-7,8-dihydropteridine + 4-Aminobenzoate -> Dihydropteroate + H2O  (cytosol)
   Genes: (WP_000764731.1 or ECMP0210175_RS17995) or WP_000445231.1
   MetaNetX MNXR1587

4. dihydrofolate synthase, EC 6.3.2.12
   ATP + Dihydropteroate + L-glutamate -> ADP + 7,8-Dihydrofolate + H+ + phosphate  (cytosol)
   Genes: 1116061.3.2619_11_19.peg
   MetaNetX MNXR32670

5. dihydrofolate reductase, EC 1.5.1.3
   7,8-Dihydrofolate + NADP+ <-> Folate + NADPH  (cytosol)
   Genes: ECMP0210175_RS08995 or (WP_000624375.1 or ECMP0210175_RS00445)
   MetaNetX MNXR2269

6. Dihydrofolate Reductase, EC 1.5.1.3
   7,8-Dihydrofolate + H+ + NADPH <-> NADP+ + 5,6,7,8-Tetrahydrofolate  (cytosol)
   Genes: 1116061.3.84_12.peg
   Rhea 15012; KEGG R00939; MetaNetX MNXR97401

7. 5-Formyltetrahydrofolate:L-glutamate N-formiminotransferase
   5-formyltetrahydrofolate(2-) + L-glutamate <-> H+ + N-Formyl-L-glutamate + 5,6,7,8-Tetrahydrofolate  (cytosol)
   Genes: WP_001402578.1 or ECMP0210175_RS18525

8. TetrahydrofolateL-glutamate gamma-ligase (ADP-forming), EC 6.3.2.17
   ATP + L-glutamate + 5,6,7,8-Tetrahydrofolate -> ADP + H+ + phosphate + Tetrahydrofolyl-[Glu](2)  (cytosol)
   Genes: 1116061.3.2619_11_19.peg
   MetaNetX MNXR82872

9. Glutamate formiminotransferase (EC 2.1.2.5) @ Glutamate formyltransferase
   5-Formiminotetrahydrofolate + L-glutamate <-> N-Formimidoyl-L-glutamate + H+ + 5,6,7,8-Tetrahydrofolate  (cytosol)
   Genes: ECMP0210175_RS18525 or WP_001402578.1
   MetaNetX MNXR32839

10. Glycine Cleavage System, EC 2.1.2.10
   Glycine + NAD+ + 5,6,7,8-Tetrahydrofolate -> CO2 + 5,10-Methylenetetrahydrofolate + NADH + Ammonium  (cytosol)
   Genes: ECMP0210175_RS13700 or WP_001028614.1
   MetaNetX MNXR83036

11. methylenetetrahydrofolate reductase NADPH2, EC 1.5.1.20
   5-Methyltetrahydrofolate + NADP+ <-> 2 H+ + 5,10-Methylenetetrahydrofolate + NADPH  (cytosol)
   Genes: ECMP0210175_RS22195 or WP_001688128.1
   MetaNetX MNXR3645

12. Methylenetetrahydrofolate Dehydrogenase (NADP), EC 1.5.1.5
   5,10-Methylenetetrahydrofolate + NADP+ <-> 5,10-Methenyltetrahydrofolate + NADPH  (cytosol)
   Genes: ECMP0210175_RS02285 and ECMP0210175_RS02285
   Rhea 22815; KEGG R01220; MetaNetX MNXR101749

13. aminomethyltransferase
   5-formyltetrahydrofolate(2-) + H+ <-> H2O + 5,10-Methenyltetrahydrofolate  (cytosol)
   Genes: WP_001028614.1 or ECMP0210175_RS13700
   MetaNetX MNXR2272

14. Methenyltetrahydrofolate Cyclohydrolase, EC 3.5.4.9
   H2O + 5,10-Methenyltetrahydrofolate <-> 10-Formyltetrahydrofolate + H+  (cytosol)
   Genes: ECMP0210175_RS02285 and ECMP0210175_RS02285
   Rhea 23703; KEGG R01655; MetaNetX MNXR101748

15. Folylpolyglutamate Synthetase (10Fthf), EC 6.3.2.17
   10-Formyltetrahydrofolate + ATP + 4 L-glutamate -> 10-formyltetrahydrofolate-[Glu](5) + ADP + 3 H2O + H+ + phosphate  (cytosol)
   Genes: ECMP0210175_RS13160 and ECMP0210175_RS13160
   MetaNetX MNXR81305

16. formyltetrahydrofolate deformylase, EC 3.5.1.10
   10-Formyltetrahydrofolate + H2O -> Formate + H+ + 5,6,7,8-Tetrahydrofolate  (cytosol)
   Genes: ECMP0210175_RS06910 or WP_000555849.1
   MetaNetX MNXR2317

17. rxn03005
   N2-Formyl-N1-(5-phospho-D-ribosyl)glycinamide + 2 H+ + 5,6,7,8-Tetrahydrofolate <-> N1-(5-Phospho-D-ribosyl)glycinamide + H2O + 5,10-Methenyltetrahydrofolate  (cytosol)
   Genes: ECMP0210175_RS13700 or WP_001028614.1

18. dihydropteroate synthase, EC 2.5.1.15
   2-Amino-4-hydroxy-6-hydroxymethyl-7,8-dihydropteridine diphosphate + 4-Aminobenzoate -> Dihydropteroate + Diphosphate  (cytosol)
   Genes: 1116061.3.3588.peg
   MetaNetX MNXR69004

19. alkaline phosphatase (Dihydroneopterin), EC 3.1.3.1
   7,8-dihydroneopterin 3-triphosphate(4-) + 3 H2O -> Dihydroneopterin + 2 H+ + 3 phosphate  (cytosol)
   Genes: ECMP0210175_RS01575 or WP_001408452.1
   MetaNetX MNXR603

20. dihydroneopterin aldolase, EC 4.1.2.25
   Dihydroneopterin -> 2-Amino-4-hydroxy-6-hydroxymethyl-7,8-dihydropteridine + glycolaldehyde  (cytosol)
   Genes: 1116061.3.3455_7.peg
   MetaNetX MNXR1567

21. 2-amino-4-hydroxy-6-hydroxymethyldihydropteridine diphosphokinase, EC 2.7.6.3
   2-Amino-4-hydroxy-6-hydroxymethyl-7,8-dihydropteridine + ATP -> 2-Amino-4-hydroxy-6-hydroxymethyl-7,8-dihydropteridine diphosphate + AMP + H+  (cytosol)
   Genes: 1116061.3.182.peg
   MetaNetX MNXR55638

22. Meso-diaminopimelate D-dehydrogenase, EC 1.4.1.16
   meso-2,6-Diaminoheptanedioate + H2O + NADP+ <-> H+ + L-2-Amino-6-oxopimelate + NADPH + Ammonium  (cytosol)
   Genes: 1116061.3.3145.peg
   MetaNetX MNXR93769

23. Dihydroneopterin triphosphate pyrophosphatase, EC 3.6.1.-
   7,8-dihydroneopterin 3-triphosphate(4-) + H2O -> Dihydroneopterin monophosphate + H+ + Diphosphate  (cytosol)
   MetaNetX MNXR1717

24. Dihydroneopterin monophosphate dephosphorylase, EC 3.6.1.-
   Dihydroneopterin monophosphate + H2O -> Dihydroneopterin + phosphate  (cytosol)
   MetaNetX MNXR1716

25. 5-Formethyltetrahydrofolate Cyclo-Ligase, EC 6.3.3.2
   5-formyltetrahydrofolate(2-) + ATP -> ADP + 5,10-Methenyltetrahydrofolate + phosphate  (cytosol)
   Genes: ECMP0210175_RS16260 or WP_001685460.1
   Rhea 10491; KEGG R02301; MetaNetX MNXR99668

26. GTP 7, 8-8, 9-Dihydrolase, EC 3.5.4.16
   GTP + H2O -> Formamidopyrimidine nucleoside triphosphate  (cytosol)
   Genes: ECMP0210175_RS12315 or (WP_001411747.1 or ECMP0210175_RS20690)
   MetaNetX MNXR2834

27. Formamidopyrimidine Nucleoside Triphosphate 7, 8-8, 9-Dihydrolase, EC 3.5.4.16
   Formamidopyrimidine nucleoside triphosphate + H2O -> 2,5-Diaminopyrimidine nucleoside triphosphate + Formate + H+  (cytosol)
   Genes: ECMP0210175_RS12315 or (ECMP0210175_RS20690 or WP_001411747.1)
   MetaNetX MNXR85297

28. GTP 7, 8-8, 9-Dihydrolase, EC 3.5.4.16
   2,5-Diaminopyrimidine nucleoside triphosphate -> 2,5-Diamino-6-(5-triphosphoryl-3,4-trihydroxy-2-oxopentyl)- amino-4-oxopyrimidine  (cytosol)
   Genes: ECMP0210175_RS12315 or (ECMP0210175_RS20690 or WP_001411747.1)
   MetaNetX MNXR74388

29. 2-Amino-4-Hydroxy-6- (Erythro-1, 2, 3-Trihydroxypropyl) Dihydropteridine Triphosphate 7, 8-8, 9-Dihydrolase, EC 3.5.4.16
   7,8-dihydroneopterin 3-triphosphate(4-) + H2O -> 2,5-Diamino-6-(5-triphosphoryl-3,4-trihydroxy-2-oxopentyl)- amino-4-oxopyrimidine  (cytosol)
   Genes: ECMP0210175_RS12315 or (ECMP0210175_RS20690 or WP_001411747.1)
   MetaNetX MNXR74304

Subsystem: Folate metabolism